One subsystem of Path2Models BMID000000142703, a genome-scale metabolic model of Psychroflexus torquis (strain ATCC 700755 / ACAM 623): 3 reactions and 4 genes.
The model assigns no subsystems; reactions are grouped by the KEGG pathway of their KEGG reaction, so a group may be only a fragment of its pathway. Arrows are two-way because the pipeline did not curate directions.

- H2O + dopamine + dioxygen <-> 3,4-dihydroxyphenylacetaldehyde + NH4(+) + hydrogen peroxide in the intracellular. 4-(2-Aminoethyl)-1,2-benzenediol:oxygen oxidoreductase(deaminating)(flavin-containing) (EC 1.4.3.21, 1.4.3.4, 1.4.3.6, 1.4.9.2), encoded by P700755_003924.
- H(+) + H2O + dioxygen + L-tyrosine zwitterion <-> H(+) + NH4(+) + 3-(4-hydroxyphenyl)pyruvate + hydrogen peroxide in the intracellular. L-Tyrosine:oxygen oxidoreductase (deaminating) (EC 1.4.3.2), encoded by P700755_000395 or P700755_002698 or P700755_003864.
- 2-oxoglutarate + L-tyrosine zwitterion <-> 3-(4-hydroxyphenyl)pyruvate + L-glutamate in the intracellular. L-tyrosine:2-oxoglutarate aminotransferase (EC 2.6.1.1, 2.6.1.5, 2.6.1.57, 2.6.1.9), encoded by P700755_000395 or P700755_002698 or P700755_003864.

Genes: P700755_003924, P700755_000395, P700755_002698, P700755_003864

Subsystem: Isoquinoline alkaloid biosynthesis